Naphthalene degradation in Ligilactobacillus ruminis ATCC 25644
Subsystem of Lactobacillus ruminis ATCC 25644 (Tjmoutinho/Lactobacillus), a genome-scale metabolic model of Ligilactobacillus ruminis ATCC 25644. It holds 7 reactions and 5 genes.
The model file names no subsystems; reactions are grouped by the subsystem or pathway that their identifiers have in BiGG, VMH, KEGG or MetaCyc, so a group may be only a fragment of its pathway.

- H2O + NAD + 3-Methylsalicylaldehyde ⇌ NADH + 2 H+ + 3-Methylsalicylate in the cytosol. rxn04723 (EC 1.2.1.-), encoded by 525362_._3_._peg_._1189.
- NAD + (2-Naphthyl)methanol ⇌ NADH + H+ + 2-Naphthaldehyde in the cytosol. (2-naphthyl)methanol:NAD+ oxidoreductase (EC 1.1.1.1), encoded by 525362_._3_._peg_._149 or 525362_._3_._peg_._1639 or 525362_._3_._peg_._235 or 525362_._3_._peg_._743.
- H2O + NAD + 2-Naphthaldehyde ⇌ NADH + 2 H+ + 2-Naphthoic acid in the cytosol. rxn04737 (EC 1.2.1.-), encoded by 525362_._3_._peg_._1189.
- H2O + NAD + Salicylaldehyde ⇌ NADH + 2 H+ + SALC in the cytosol. salicylaldehyde:NAD+ oxidoreductase (EC 1.2.1.-, 1.2.1.65), encoded by 525362_._3_._peg_._1189.
- NAD + 1-Naphthalenemethanol ⇌ NADH + H+ + 1-Naphthaldehyde in the cytosol. 1-hydroxymethylnaphthalene:NAD+ oxidoreductase (EC 1.1.1.1), encoded by 525362_._3_._peg_._149 or 525362_._3_._peg_._1639 or 525362_._3_._peg_._235 or 525362_._3_._peg_._743.
- H2O + NAD + 1-Naphthaldehyde ⇌ NADH + 2 H+ + 1-Naphthoic acid in the cytosol. rxn04727 (EC 1.2.1.-), encoded by 525362_._3_._peg_._1189.
- H2O + NAD + 4-Hydroxymethylsalicylaldehyde ⇌ NADH + 2 H+ + 4-Hydroxymethylsalicylate in the cytosol. rxn04744 (EC 1.2.1.-), encoded by 525362_._3_._peg_._1189.